One subsystem of Path2Models BMID000000140982, a genome-scale metabolic model of Mycoplasma mycoides subsp. mycoides SC (strain PG1): 2 reactions and 5 genes.
The model assigns no subsystems; reactions are grouped by the KEGG pathway of their KEGG reaction, so a group may be only a fragment of its pathway. Arrows are two-way because the pipeline did not curate directions.

- CoA + pyruvate <-> acetyl-CoA(4-) + formate in the intracellular. Acetyl-CoA:formate C-acetyltransferase (EC 1.97.1.4, 2.3.1.54), encoded by MSC_0265 or MSC_0266 or MSC_0267 or MSC_0268 or MSC_0544. KEGG R00212.
- H(+) + CO(2) + reduced ferredoxin + acetyl-CoA(4-) <-> CoA + oxidized ferredoxin + pyruvate in the intracellular. pyruvate:ferredoxin 2-oxidoreductase (CoA-acetylating) (EC 1.2.7.-, 1.2.7.1), encoded by MSC_0265 or MSC_0266 or MSC_0267 or MSC_0268 or MSC_0544. KEGG R01196.

Genes: MSC_0265, MSC_0266, MSC_0267, MSC_0268, MSC_0544

Subsystem: Butanoate metabolism